One subsystem of The Consensus Genome-Scale Metabolic Model of Yeast (laksherthanlife/model-frederick), a genome-scale metabolic model of Saccharomyces cerevisiae S288C: 34 reactions and 46 genes.

1. mitochondrial alcohol dehydrogenase, EC 1.1.1.1
   acetaldehyde + H+ + NADH => ethanol + NAD  (mitochondrion)
   Genes: ADH4 or ADH3
   Evidence: PMID 12499363

2. aldehyde dehydrogenase (acetylaldehyde, NAD), EC 1.2.1.5
   acetaldehyde + H2O + NAD => acetate + 2 H+ + NADH  (mitochondrion)
   Genes: ALD4
   Evidence: PMID 15256563

3. D-fructose 1-phosphate D-glyceraldehyde-3-phosphate-lyase, EC 4.1.2.13
   D-fructose 1-phosphate <=> D-glyceraldehyde + dihydroxyacetone phosphate  (cytoplasm)
   Genes: FBA1

4. fructose-bisphosphate aldolase, EC 4.1.2.13
   D-fructose 1,6-bisphosphate <=> dihydroxyacetone phosphate + glyceraldehyde 3-phosphate  (cytoplasm)
   Genes: FBA1
   Evidence: PMID 8435847

5. sedoheptulose 1,7-bisphosphate D-glyceraldehyde-3-phosphate-lyase, EC 4.1.2.13
   sedoheptulose 1,7-bisphosphate <=> D-erythrose 4-phosphate + dihydroxyacetone phosphate  (cytoplasm)
   Genes: FBA1

6. triose-phosphate isomerase, EC 5.3.1.1
   dihydroxyacetone phosphate <=> glyceraldehyde 3-phosphate  (cytoplasm)
   Genes: TPI1
   Evidence: PMID 6759603

7. glyceraldehyde-3-phosphate dehydrogenase, EC 1.2.1.12
   glyceraldehyde 3-phosphate + NAD + phosphate <=> 1,3-bisphospho-D-glycerate + H+ + NADH  (cytoplasm)
   Genes: TDH3 or TDH1 or TDH2
   Evidence: PMID 3905788

8. diphosphoglyceromutase, EC 5.4.2.11
   1,3-bisphospho-D-glycerate <=> 2,3-bisphospho-D-glyceric acid + H+  (cytoplasm)
   Genes: GPM1
   Evidence: PMID 6313356

9. phosphoglycerate kinase, EC 2.7.2.3
   1,3-bisphospho-D-glycerate + ADP <=> 3-phosphonato-D-glycerate(3-) + ATP  (cytoplasm)
   Genes: PGK1
   Evidence: PMID 6347186

10. phosphoglycerate mutase, EC 5.4.2.11
   3-phosphonato-D-glycerate(3-) <=> 2-phospho-D-glyceric acid  (cytoplasm)
   Genes: YOR283W or GPM1
   Evidence: PMID 3033435

11. enolase, EC 4.2.1.11
   2-phospho-D-glyceric acid <=> H2O + phosphoenolpyruvate  (cytoplasm)
   Genes: ERR2 or ENO1 or ENO2 or ERR3 or ERR1
   Evidence: PMID 7520111

12. pyruvate kinase, EC 2.7.1.40
   ADP + H+ + phosphoenolpyruvate => ATP + pyruvate  (cytoplasm)
   Genes: CDC19 or PYK2
   Evidence: PMID 6185493

13. pyruvate decarboxylase, EC 4.1.1.-, 4.1.1.1, 4.1.1.43, 4.1.1.74
   H+ + pyruvate => acetaldehyde + CO2  (cytoplasm)
   Genes: PDC6 or PDC1 or PDC5

14. aldehyde dehydrogenase (acetaldehyde, NADP), EC 1.2.1.4
   acetaldehyde + H2O + NADP(+) => acetate + 2 H+ + NADPH  (cytoplasm)
   Genes: ALD6
   Evidence: PMID 15256563

15. pyruvate decarboxylase (acetoin-forming), EC 4.1.1.-, 4.1.1.1, 4.1.1.43, 4.1.1.74
   acetaldehyde + H+ + pyruvate => (R)-acetoin + CO2  (cytoplasm)
   Genes: PDC6 or PDC1 or PDC5
   Evidence: PMID 12902239

16. alcohol dehydrogenase, (acetaldehyde to ethanol), EC 1.1.1.1
   acetaldehyde + H+ + NADH => ethanol + NAD  (cytoplasm)
   Genes: ADH5 or ADH1
   Evidence: PMID 12499363

17. alcohol dehydrogenase (ethanol to acetaldehyde), EC 1.1.1.1
   ethanol + NAD => acetaldehyde + H+ + NADH  (cytoplasm)
   Genes: ADH2
   Evidence: PMID 12702265

18. acetaldehyde dehydrogenase, EC 1.2.1.3
   acetaldehyde + H2O + NAD => acetate + 2 H+ + NADH  (cytoplasm)
   Genes: HFD1 or ALD2 or ALD5 or ALD4
   Note: MetaNetX ID curated (PR #220) | KEGG ID curated (PR #220) | model.S(601,851) curated (PR #222)

19. hexokinase (D-fructose:ATP), EC 2.7.1.1
   ATP + D-fructose => ADP + D-fructose 6-phosphate + H+  (cytoplasm)
   Genes: NGK1 or HXK1 or HXK2

20. glucose-6-phosphate isomerase, EC 5.3.1.9
   D-glucose 6-phosphate <=> D-fructose 6-phosphate  (cytoplasm)
   Genes: PGI1
   Evidence: PMID 8435847
   Note: alternative MetaNetX ID MNXR130328 (PR #220)

21. phosphofructokinase, EC 2.7.1.11
   ATP + D-fructose 6-phosphate => ADP + D-fructose 1,6-bisphosphate + H+  (cytoplasm)
   Genes: PFK1 and PFK2
   Evidence: PMID 3007939

22. fructose-bisphosphatase, EC 3.1.3.11
   D-fructose 1,6-bisphosphate + H2O => D-fructose 6-phosphate + phosphate  (cytoplasm)
   Genes: FBP1
   Note: alternative MetaNetX ID MNXR144209 (PR #220)

23. hexokinase (D-glucose:ATP), EC 2.7.1.1, 2.7.1.2
   ATP + D-glucose => ADP + D-glucose 6-phosphate + H+  (cytoplasm)
   Genes: NGK1 or GLK1 or HXK1 or HXK2 or EMI2
   Evidence: PMID 6394965

24. hexokinase (D-mannose:ATP), EC 2.7.1.1
   ATP + D-mannose => ADP + D-mannose 6-phosphate + H+  (cytoplasm)
   Genes: NGK1 or HXK1 or HXK2

25. phosphoenolpyruvate carboxykinase, EC 4.1.1.49
   ATP + oxaloacetate => ADP + CO2 + phosphoenolpyruvate  (cytoplasm)
   Genes: PCK1

26. pyruvate dehydrogenase, EC 1.2.4.1, 1.8.1.4, 2.3.1.12
   CoA + NAD + pyruvate => acetyl-CoA + CO2 + NADH  (mitochondrion)
   Genes: PDB1 and PDA1 and LPD1 and PDX1 and LAT1
   Evidence: PMID 8433986

27. sedoheptulose bisphosphatase, EC 3.1.3.37
   H2O + sedoheptulose 1,7-bisphosphate => phosphate + sedoheptulose 7-phosphate  (cytoplasm)
   Genes: SHB17
   Evidence: PMID 21663798, 22672422
   Note: model.S(610,855) curated (PR #222)

28. ATP:D-fructose 6-phosphotransferase, EC 2.7.1.1
   ATP + D-fructose => ADP + H+ + beta-D-Fructose 6-phosphate  (cytoplasm)
   Genes: NGK1
   Note: added after new annotation (PR #142)

29. ATP:alpha-D-glucose 6-phosphotransferase, EC 2.7.1.1
   ATP + alpha-D-Glucose => ADP + H+ + alpha-D-Glucose 6-phosphate  (cytoplasm)
   Genes: NGK1
   Note: added after new annotation (PR #142)

30. alpha-D-Glucose 6-phosphate ketol-isomerase, EC 5.1.3.15
   alpha-D-Glucose 6-phosphate <=> beta-D-Glucose 6-phosphate  (cytoplasm)
   Genes: YMR099C
   Note: added after new annotation (PR #142)

31. ATP:D-glucosamine 6-phosphotransferase, EC 2.7.1.1
   ATP + D-Glucosamine => ADP + alpha-D-glucosamine 6-phosphate + H+  (cytoplasm)
   Genes: NGK1
   Note: added after new annotation (PR #142)

32. ATP:D-fructose 6-phosphotransferase, EC 2.7.1.1
   ATP + beta-D-Fructose => ADP + H+ + beta-D-Fructose 6-phosphate  (cytoplasm)
   Genes: NGK1
   Note: added after new annotation (PR #142)

33. D-glucose 1-epimerase, EC 5.1.3.3
   alpha-D-Glucose <=> beta-D-Glucose  (cytoplasm)
   Genes: GAL10
   Note: New rxns from databases curation (PR #304)

34. ATP:beta-D-glucose 6-phosphotransferase, EC 2.7.1.1
   ATP + beta-D-Glucose => ADP + H+ + beta-D-Glucose 6-phosphate  (cytoplasm)
   Genes: NGK1
   Note: added after new annotation (PR #142)

Subsystem: Glycolysis / gluconeogenesis